Xylan Metabolism in Collinsella massiliensis GD3
Subsystem of EMBL GEMs Collinsella massiliensis GD3, a genome-scale metabolic model of Collinsella massiliensis GD3. It holds 4 reactions and 1 gene.
The model file names no subsystems; reactions are grouped by the subsystem or pathway that their identifiers have in BiGG, VMH, KEGG or MetaCyc, so a group may be only a fragment of its pathway.

reaction | equation | compartment | EC | gene rule | PMID
Alpha-glucuronidase, de-branching xylan | H2O + Xylan (4 backbone units, 1 glcur side chain) ⇌ D-Glucuronate + Xylotetraose | cytosol | - | - | -
Exo-xylosidase | 3 H2O + Xylotetraose ⇌ 4 D-Xylose | cytosol | - | WP_019239230.1 | -
Exo-xylosidase | 2 H2O + Xylotriose ⇌ 3 D-Xylose | cytosol | - | WP_019239230.1 | -
Exo-xylosidase | H2O + Xylobiose ⇌ 2 D-Xylose | cytosol | - | WP_019239230.1 | -